Pathway: Metabolic pathways - Pseudomonas lundensis (part 6 of 8)
KEGG pathway plq01100
Organism: Pseudomonas lundensis (Prokaryotes > Bacteria > other Gammaproteobacteria > Pseudomonas)
The steps and any description are KEGG's general ones. This genome's genes are matched to them by orthology.

[Further reactions]
3-Oxopropanoate <=> Acetyl-CoA. 3-Oxopropanoate + CoA + NADP+ <=> Acetyl-CoA + CO2 + NADPH + H+ (R00706, EC 1.2.1.18). Catalysed by malonate-semialdehyde dehydrogenase (acetylating) / methylmalonate-semialdehyde dehydrogenase: AA042_00610, AA042_13470, AA042_13575.
Acetoacetate <=> (R)-3-Hydroxybutanoate. (R)-3-Hydroxybutanoate + NAD+ <=> Acetoacetate + NADH + H+ (R01361, EC 1.1.1.30). Catalysed by 3-hydroxybutyrate dehydrogenase: AA042_00255.
8-Amino-7-(carboxyamino)nonanoate <=> Dethiobiotin. 8-Amino-7-(carboxyamino)nonanoate + ATP <=> Dethiobiotin + ADP + Orthophosphate (R12934, EC 6.3.3.3). Catalysed by dethiobiotin synthetase: AA042_07925.
CDP-4-dehydro-6-deoxy-D-glucose <=> CDP-4-dehydro-3,6-dideoxy-D-glucose. CDP-4-dehydro-3,6-dideoxy-D-glucose + NAD+ + H2O <=> CDP-4-dehydro-6-deoxy-D-glucose + NADH + H+ (R03391, EC 1.17.1.1). Catalysed by CDP-4-dehydro-6-deoxyglucose reductase, E3: AA042_11150.
CDP-4-dehydro-6-deoxy-D-glucose <=> CDP-4-dehydro-3,6-dideoxy-D-glucose. CDP-4-dehydro-3,6-dideoxy-D-glucose + NADP+ + H2O <=> CDP-4-dehydro-6-deoxy-D-glucose + NADPH + H+ (R03392, EC 1.17.1.1). Catalysed by CDP-4-dehydro-6-deoxyglucose reductase, E3: AA042_11150.
1D-myo-Inositol 3-phosphate <=> myo-Inositol. 1D-myo-Inositol 3-phosphate + H2O <=> myo-Inositol + Orthophosphate (R01187, EC 3.1.3.25). Catalysed by myo-inositol-1(or 4)-monophosphatase: AA042_05370.
L-Arginine <=> Agmatine. L-Arginine <=> Agmatine + CO2 (R00566, EC 4.1.1.19). Catalysed by arginine decarboxylase: AA042_13225.
gamma-L-Glutamylputrescine <=> gamma-Glutamyl-gamma-aminobutyraldehyde. gamma-L-Glutamylputrescine + H2O + Oxygen <=> gamma-Glutamyl-gamma-aminobutyraldehyde + Ammonia + Hydrogen peroxide (R07415, EC 1.4.3.-). Catalysed by gamma-glutamylputrescine oxidase: AA042_00995, AA042_09910.
(S)-Malate <=> Pyruvate + CO2. (S)-Malate + NADP+ <=> Pyruvate + CO2 + NADPH + H+ (R00216, EC 1.1.1.40). Catalysed by malate dehydrogenase (oxaloacetate-decarboxylating)(NADP+): AA042_11960.
UDP-alpha-D-galactose <=> UDP-glucose. UDP-glucose <=> UDP-alpha-D-galactose (R00291, EC 5.1.3.2). Catalysed by UDP-glucose 4-epimerase: AA042_07255.
sn-Glycerol 3-phosphate <=> 1-Acyl-sn-glycerol 3-phosphate. sn-Glycerol 3-phosphate + Acyl-CoA <=> 1-Acyl-sn-glycerol 3-phosphate + CoA (R00851, EC 2.3.1.15). Catalysed by glycerol-3-phosphate O-acyltransferase: AA042_15715.
1-Acyl-sn-glycerol 3-phosphate <=> Phosphatidate. Phosphatidate + CoA <=> 1-Acyl-sn-glycerol 3-phosphate + Acyl-CoA (R02241, EC 2.3.1.51). Catalysed by 1-acyl-sn-glycerol-3-phosphate acyltransferase: AA042_03340, AA042_10355.
2,5-Dioxopentanoate <=> 2-Oxoglutarate. 2,5-Dioxopentanoate + NADP+ + H2O <=> 2-Oxoglutarate + NADPH + H+ (R00264, EC 1.2.1.26). Catalysed by 2,5-dioxopentanoate dehydrogenase: AA042_19605.
(S)-1-Pyrroline-5-carboxylate <=> L-Proline. L-Proline + NAD+ <=> (S)-1-Pyrroline-5-carboxylate + NADH + H+ (R01248, EC 1.5.1.2). Catalysed by pyrroline-5-carboxylate reductase: AA042_08790.
N6-Hydroxy-L-lysine <=> N6-Acetyl-N6-hydroxy-L-lysine. Acetyl-CoA + N6-Hydroxy-L-lysine <=> CoA + N6-Acetyl-N6-hydroxy-L-lysine (R03168, EC 2.3.1.102). Catalysed by acetyl CoA:N6-hydroxylysine acetyl transferase: AA042_01530.
Prephenate <=> 3-(4-Hydroxyphenyl)pyruvate. Prephenate + NAD+ <=> 3-(4-Hydroxyphenyl)pyruvate + CO2 + NADH + H+ (R01728, EC 1.3.1.12). Catalysed by cyclohexadieny/prephenate dehydrogenase / 3-phosphoshikimate 1-carboxyvinyltransferase: AA042_01915.
L-Arogenate <=> L-Phenylalanine. L-Arogenate <=> L-Phenylalanine + H2O + CO2 (R00691, EC 4.2.1.51). Catalysed by chorismate mutase / prephenate dehydratase: AA042_01925.
L-Ornithine <=> Putrescine. L-Ornithine <=> Putrescine + CO2 (R00670, EC 4.1.1.17). Catalysed by ornithine decarboxylase: AA042_05965.
Thiosulfate <=> Tetrathionate. 2 Thiosulfate + 2 Ferricytochrome c <=> Tetrathionate + 2 Ferrocytochrome c (R00029, EC 1.8.2.2). Catalysed by thiosulfate dehydrogenase: AA042_20840, AA042_20990.
Hexadecanoic acid <=> Palmitoyl-CoA. ATP + Hexadecanoic acid + CoA <=> AMP + Palmitoyl-CoA + Diphosphate (R01280, EC 6.2.1.3). Catalysed by long-chain-fatty-acid---CoA ligase: AA042_16340, AA042_16345.
Ubiquinone + NADH + H+ => Ubiquinol + NAD+. Ubiquinone + NADH + H+ + 4 H+ <=> Ubiquinol + NAD+ + 4 H+ (R11945, EC 7.1.1.2). Catalysed by NADH-quinone oxidoreductase subunit A: AA042_02145; NADH-quinone oxidoreductase subunit B: AA042_02150; NADH-quinone oxidoreductase subunit E: AA042_02160; NADH-quinone oxidoreductase subunit F: AA042_02165; NADH-quinone oxidoreductase subunit G: AA042_02170; NADH-quinone oxidoreductase subunit H: AA042_02175; NADH-quinone oxidoreductase subunit I: AA042_02180; NADH-quinone oxidoreductase subunit J: AA042_02185; NADH-quinone oxidoreductase subunit K: AA042_02190; NADH-quinone oxidoreductase subunit L: AA042_02195; NADH-quinone oxidoreductase subunit M: AA042_02200; NADH-quinone oxidoreductase subunit N: AA042_02205; NADH-quinone oxidoreductase subunit C/D: AA042_02155.
D-Ribose 5-phosphate <=> 5-Phospho-alpha-D-ribose 1-diphosphate. ATP + D-Ribose 5-phosphate <=> AMP + 5-Phospho-alpha-D-ribose 1-diphosphate (R01049, EC 2.7.6.1). Catalysed by ribose-phosphate pyrophosphokinase: AA042_14455.
2-Oxoadipate <=> Glutaryl-CoA. 2-Oxoadipate + CoA + NAD+ <=> Glutaryl-CoA + CO2 + NADH + H+ (R01933, EC 1.2.1.-). Catalysed by dihydrolipoyl dehydrogenase: AA042_01255, AA042_02280; 2-oxoglutarate dehydrogenase E2 component (dihydrolipoamide succinyltransferase): AA042_02285.
Malonyl-[acyl-carrier protein] + Hexadecanoyl-[acp] <=> 3-Oxostearoyl-[acp]. Hexadecanoyl-[acp] + Malonyl-[acyl-carrier protein] <=> 3-Oxostearoyl-[acp] + Acyl-carrier protein + CO2 (R07762, EC 2.3.1.179, 2.3.1.41). Catalysed by 3-oxoacyl-[acyl-carrier-protein] synthase I: AA042_17695; 3-oxoacyl-[acyl-carrier-protein] synthase II: AA042_03475, AA042_12120.
3-Oxostearoyl-[acp] <=> (3R)-3-Hydroxyoctadecanoyl-[acyl-carrier protein]. 3-Oxostearoyl-[acp] + NADPH + H+ <=> (3R)-3-Hydroxyoctadecanoyl-[acyl-carrier protein] + NADP+ (R07763, EC 1.1.1.100). Catalysed by 3-oxoacyl-[acyl-carrier protein] reductase: AA042_00465, fabG, AA042_12125, AA042_13360, AA042_18420, AA042_21420.
(3R)-3-Hydroxyoctadecanoyl-[acyl-carrier protein] <=> (2E)-Octadecenoyl-[acp]. (3R)-3-Hydroxyoctadecanoyl-[acyl-carrier protein] <=> (2E)-Octadecenoyl-[acp] + H2O (R07764, EC 2.3.1.-, 4.2.1.-). Catalysed by 3-hydroxyacyl-[acyl-carrier-protein] dehydratase: AA042_15845.
(2E)-Octadecenoyl-[acp] <=> Octadecanoyl-[acyl-carrier protein]. (2E)-Octadecenoyl-[acp] + NADH + H+ <=> Octadecanoyl-[acyl-carrier protein] + NAD+ (R07765, EC 1.3.1.9). Catalysed by enoyl-[acyl-carrier protein] reductase I: AA042_17235.
Retinol <=> Retinal. Retinol + NAD+ <=> Retinal + NADH + H+ (R02124, EC 1.1.1.1). Catalysed by S-(hydroxymethyl)glutathione dehydrogenase / alcohol dehydrogenase: AA042_15910.
CoA <=> Acyl-carrier protein. CoA + Apo-[acyl-carrier protein] <=> Adenosine 3',5'-bisphosphate + Acyl-carrier protein (R01625, EC 2.7.8.7). Catalysed by enterobactin synthetase component D / holo-[acyl-carrier protein] synthase: AA042_04150.
Acyl-carrier protein <=> Pantetheine 4'-phosphate. Acyl-carrier protein + H2O <=> Pantetheine 4'-phosphate + Apo-[acyl-carrier protein] (R01623, EC 3.1.4.14). Catalysed by acyl carrier protein phosphodiesterase: AA042_15965.
Pantetheine 4'-phosphate <=> Dephospho-CoA. Dephospho-CoA + H2O <=> Pantetheine 4'-phosphate + AMP (R03036, EC 3.6.1.9). Catalysed by nucleoside triphosphate diphosphatase: AA042_04005.
Acetoacetyl-CoA <=> Acetoacetate. Succinyl-CoA + Acetoacetate <=> Succinate + Acetoacetyl-CoA (R00410, EC 2.8.3.5). Catalysed by 3-oxoacid CoA-transferase subunit A: AA042_04515; 3-oxoacid CoA-transferase subunit B: AA042_04510.
(S)-3-Hydroxybutanoyl-CoA <=> (R)-3-Hydroxybutanoyl-CoA (R03276, EC 5.1.2.3). Catalysed by 3-hydroxyacyl-CoA dehydrogenase / enoyl-CoA hydratase / 3-hydroxybutyryl-CoA epimerase / enoyl-CoA isomerase: AA042_02990.
3-Oxopropanoate <=> beta-Alanine. L-Alanine + 3-Oxopropanoate <=> Pyruvate + beta-Alanine (R00907, EC 2.6.1.18). Catalysed by beta-alanine--pyruvate transaminase: AA042_13465.
3-Oxopropanoate <=> beta-Alanine. beta-Alanine + 2-Oxoglutarate <=> 3-Oxopropanoate + L-Glutamate (R00908, EC 2.6.1.19). Catalysed by 4-aminobutyrate aminotransferase / (S)-3-amino-2-methylpropionate transaminase / 5-aminovalerate transaminase: AA042_04960.
Propanoyl-CoA <=> 2-Methylacetoacetyl-CoA. Propanoyl-CoA + Acetyl-CoA <=> CoA + 2-Methylacetoacetyl-CoA (R00927, EC 2.3.1.16). Catalysed by acetyl-CoA acyltransferase: fadA.
Fumarate <=> L-Aspartate. L-Aspartate <=> Fumarate + Ammonia (R00490, EC 4.3.1.1). Catalysed by aspartate ammonia-lyase: AA042_10730.
L-Glutamate <=> L-Glutamine. L-Glutamine + H2O <=> L-Glutamate + Ammonia (R00256, EC 3.5.1.2, 3.5.1.38, 6.3.5.5). Catalysed by glutaminase: AA042_06200; carbamoyl-phosphate synthase large subunit: AA042_13955; carbamoyl-phosphate synthase small subunit: AA042_13950; glutamin-(asparagin-)ase: AA042_01470.
2-Oxoglutaramate <=> 2-Oxoglutarate. 2-Oxoglutaramate + H2O <=> 2-Oxoglutarate + Ammonia (R00269, EC 3.5.1.3). Catalysed by omega-amidase: AA042_05265.
L-Glutamate <=> D-Glutamate (R00260, EC 5.1.1.3). Catalysed by glutamate racemase: AA042_14500.
2-Oxoglutarate <=> L-Glutamate. 2 L-Glutamate + NADP+ <=> L-Glutamine + 2-Oxoglutarate + NADPH + H+ (R00114, EC 1.4.1.13). Catalysed by glutamate synthase (NADPH) large chain: AA042_12010; glutamate synthase (NADPH) small chain: AA042_12015.
L-Glutamate <=> (S)-1-Pyrroline-5-carboxylate. (S)-1-Pyrroline-5-carboxylate + NAD+ + 2 H2O <=> L-Glutamate + NADH + H+ (R00707, EC 1.2.1.88). Catalysed by RHH-type transcriptional regulator, proline utilization regulon repressor / proline dehydrogenase / delta 1-pyrroline-5-carboxylate dehydrogenase: putA.
Glyoxylate <=> Glycolate. Glycolate + NADP+ <=> Glyoxylate + NADPH + H+ (R00465, EC 1.1.1.79). Catalysed by glyoxylate/hydroxypyruvate/2-ketogluconate reductase: AA042_15040.
(4R)-4-Hydroxy-2-oxoglutarate <=> L-erythro-4-Hydroxyglutamate. L-erythro-4-Hydroxyglutamate + 2-Oxoglutarate <=> (4R)-4-Hydroxy-2-oxoglutarate + L-Glutamate (R05052, EC 2.6.1.1). Catalysed by aspartate aminotransferase: AA042_18080.
L-erythro-4-Hydroxyglutamate <=> L-1-Pyrroline-3-hydroxy-5-carboxylate. L-1-Pyrroline-3-hydroxy-5-carboxylate + NAD+ + 2 H2O <=> L-erythro-4-Hydroxyglutamate + NADH + H+ (R04444, EC 1.2.1.88). Catalysed by RHH-type transcriptional regulator, proline utilization regulon repressor / proline dehydrogenase / delta 1-pyrroline-5-carboxylate dehydrogenase: putA.
L-erythro-4-Hydroxyglutamate <=> L-1-Pyrroline-3-hydroxy-5-carboxylate. L-1-Pyrroline-3-hydroxy-5-carboxylate + NADP+ + 2 H2O <=> L-erythro-4-Hydroxyglutamate + NADPH + H+ (R04445, EC 1.2.1.88). Catalysed by RHH-type transcriptional regulator, proline utilization regulon repressor / proline dehydrogenase / delta 1-pyrroline-5-carboxylate dehydrogenase: putA.
L-erythro-4-Hydroxyglutamate <=> L-4-Hydroxyglutamate semialdehyde. L-erythro-4-Hydroxyglutamate + NADH + H+ <=> L-4-Hydroxyglutamate semialdehyde + NAD+ + H2O (R05051, EC 1.2.1.88). Catalysed by RHH-type transcriptional regulator, proline utilization regulon repressor / proline dehydrogenase / delta 1-pyrroline-5-carboxylate dehydrogenase: putA.
Pyridoxine <=> Pyridoxine phosphate. ATP + Pyridoxine <=> ADP + Pyridoxine phosphate (R01909, EC 2.7.1.35). Catalysed by pyridoxine kinase: AA042_10600.
Hydroxypyruvate <=> 2-Hydroxy-3-oxopropanoate (R01394, EC 5.3.1.22). Catalysed by hydroxypyruvate isomerase: AA042_18455.
Glycine <=> L-Threonine. L-Threonine <=> Glycine + Acetaldehyde (R00751, EC 4.1.2.48). Catalysed by threonine aldolase: AA042_08100, AA042_16545.
Glycine <=> Hydrogen cyanide. Glycine + 2 Acceptor <=> Hydrogen cyanide + CO2 + 2 Reduced acceptor (R05704, EC 1.4.99.5). Catalysed by hydrogen cyanide synthase HcnA: AA042_19290; hydrogen cyanide synthase HcnB: AA042_19295; hydrogen cyanide synthase HcnC: AA042_19300.
Ammonia <=> Carbamoyl phosphate. ATP + Ammonia + HCO3- <=> ADP + Carbamoyl phosphate + H2O (R00150, EC 2.7.2.2). Catalysed by carbamate kinase: AA042_16180.
Pyruvate <=> (S)-Lactate. (S)-Lactate + 2 Ferricytochrome c <=> Pyruvate + 2 Ferrocytochrome c + 2 H+ (R00196, EC 1.1.2.3). Catalysed by L-lactate dehydrogenase (cytochrome): lldD (AA042_05170).
Acetate <=> Acetyl adenylate. ATP + Acetate <=> Diphosphate + Acetyl adenylate (R00316, EC 6.2.1.1). Catalysed by acetyl-CoA synthetase: AA042_00290, AA042_16460.
Acetyl adenylate <=> Acetyl-CoA. Acetyl adenylate + CoA <=> AMP + Acetyl-CoA (R00236, EC 6.2.1.1). Catalysed by acetyl-CoA synthetase: AA042_00290, AA042_16460.
Acetaldehyde <=> Acetate. Acetaldehyde + NADP+ + H2O <=> Acetate + NADPH + H+ (R00711, EC 1.2.1.-). Catalysed by aldehyde dehydrogenase: AA042_06895.
Acetaldehyde <=> Phosphonoacetaldehyde. Phosphonoacetaldehyde + H2O <=> Acetaldehyde + Orthophosphate (R00747, EC 3.11.1.1). Catalysed by phosphonoacetaldehyde hydrolase: AA042_17305.
Pyruvate <=> (R)-Lactate. (R)-Lactate + 2 Ferricytochrome c <=> Pyruvate + 2 Ferrocytochrome c + 2 H+ (R00197, EC 1.1.2.4). Catalysed by D-lactate dehydrogenase (cytochrome): AA042_18940.
Pyruvate <=> Acetyl-CoA. Pyruvate + CoA + NAD+ <=> Acetyl-CoA + CO2 + NADH + H+ (R00209, EC 1.2.1.104). Catalysed by pyruvate dehydrogenase E1 component: AA042_12345; dihydrolipoyl dehydrogenase: AA042_01255, AA042_02280.
Pyruvate <=> (R)-Lactate. (R)-Lactate + Acceptor <=> Pyruvate + Reduced acceptor (R00297, EC 1.1.99.6). Catalysed by D-lactate dehydrogenase: AA042_13865.
Pyruvate <=> (R)-Lactate. (R)-Lactate + NAD+ <=> Pyruvate + NADH + H+ (R00704, EC 1.1.1.28). Catalysed by D-lactate dehydrogenase: AA042_04040.
Pyruvate <=> L-Cysteine. L-Cysteine + H2O <=> Hydrogen sulfide + Pyruvate + Ammonia (R00782, EC 4.4.1.13). Catalysed by cysteine-S-conjugate beta-lyase: AA042_21365.
L-Cystine <=> Thiocysteine. L-Cystine + H2O <=> Pyruvate + Ammonia + Thiocysteine (R02408, EC 4.4.1.13). Catalysed by cysteine-S-conjugate beta-lyase: AA042_21365.
L-Cysteate <=> 3-Sulfopyruvate. L-Cysteate + 2-Oxoglutarate <=> 3-Sulfopyruvate + L-Glutamate (R02433, EC 2.6.1.1). Catalysed by aspartate aminotransferase: AA042_18080.
D-Alanine <=> D-Alanyl-D-alanine. ATP + 2 D-Alanine <=> ADP + Orthophosphate + D-Alanyl-D-alanine (R01150, EC 6.3.2.4). Catalysed by D-alanine-D-alanine ligase: AA042_05615.
Pyruvate <=> Mercaptopyruvate. Mercaptopyruvate + Thioredoxin <=> Hydrogen sulfide + Pyruvate + Thioredoxin disulfide (R03105, EC 2.8.1.2). Catalysed by thiosulfate/3-mercaptopyruvate sulfurtransferase: AA042_08940, AA042_12580.
Pyruvate <=> Acetate. Pyruvate + Ubiquinone + H2O <=> Acetate + Ubiquinol + CO2 (R03145, EC 1.2.5.1). Catalysed by pyruvate dehydrogenase (quinone): AA042_02760.
3-Sulfinylpyruvate <=> 3-Sulfino-L-alanine. 3-Sulfino-L-alanine + 2-Oxoglutarate <=> 3-Sulfinylpyruvate + L-Glutamate (R02619, EC 2.6.1.1). Catalysed by aspartate aminotransferase: AA042_18080.
L-Cysteine + [Enzyme]-cysteine <=> [Enzyme]-S-sulfanylcysteine. [Enzyme]-cysteine + L-Cysteine <=> [Enzyme]-S-sulfanylcysteine + L-Alanine (R07460, EC 2.8.1.7). Catalysed by cysteine desulfurase: AA042_05350, AA042_17595.
3-Sulfino-L-alanine <=> Hypotaurine. 3-Sulfino-L-alanine <=> Hypotaurine + CO2 (R02466, EC 4.1.1.15). Catalysed by glutamate decarboxylase: AA042_06195.
Taurine <=> L-Cysteate. L-Cysteate <=> Taurine + CO2 (R01682, EC 4.1.1.15). Catalysed by glutamate decarboxylase: AA042_06195.
Mercaptopyruvate <=> L-Cysteine. L-Cysteine + 2-Oxoglutarate <=> Mercaptopyruvate + Glutamate (R00896, EC 2.6.1.1). Catalysed by aspartate aminotransferase: AA042_18080.
Phosphoenolpyruvate <=> Pyruvate. Nucleoside triphosphate + Pyruvate <=> NDP + Phosphoenolpyruvate (R02320, EC 2.7.1.40). Catalysed by pyruvate kinase: AA042_16905.
Oxaloacetate <=> L-Aspartate. L-Aspartate + H2O + Oxygen <=> Oxaloacetate + Ammonia + Hydrogen peroxide (R00357, EC 1.4.3.16). Catalysed by L-aspartate oxidase: AA042_16115.
Glyoxylate <=> Glycolate. Glycolate + NAD+ <=> Glyoxylate + NADH + H+ (R00717, EC 1.1.1.29). Catalysed by glycerate dehydrogenase: AA042_05795.
2-Oxoglutarate <=> Succinyl-CoA. 2-Oxoglutarate + CoA + NAD+ <=> Succinyl-CoA + CO2 + NADH + H+ (R08549, EC 1.2.1.105). Catalysed by 2-oxoglutarate dehydrogenase E1 component: AA042_02290; dihydrolipoyl dehydrogenase: AA042_01255, AA042_02280; 2-oxoglutarate dehydrogenase E2 component (dihydrolipoamide succinyltransferase): AA042_02285.
D-Glutamate <=> D-Glutamine. D-Glutamine + H2O <=> D-Glutamate + Ammonia (R01579, EC 3.5.1.2, 3.5.1.38). Catalysed by glutaminase: AA042_06200; glutamin-(asparagin-)ase: AA042_01470.
5'-Methylthioadenosine <=> 5'-S-Methyl-5'-thioinosine. 5'-Methylthioadenosine + H2O <=> 5'-S-Methyl-5'-thioinosine + Ammonia (R09660, EC 3.5.4.31). Catalysed by 5-methylthioadenosine/S-adenosylhomocysteine deaminase: AA042_01945.
5'-S-Methyl-5'-thioinosine <=> S-Methyl-5-thio-D-ribose 1-phosphate. 5'-S-Methyl-5'-thioinosine + Orthophosphate <=> Hypoxanthine + S-Methyl-5-thio-D-ribose 1-phosphate (R09668, EC 2.4.2.44). Catalysed by 5'-methylthioinosine phosphorylase: AA042_02940.
2-Methylpropanoyl-CoA <=> 2-Methylprop-2-enoyl-CoA. 2-Methylpropanoyl-CoA + Acceptor <=> 2-Methylprop-2-enoyl-CoA + Reduced acceptor (R02661, EC 1.3.8.1, 1.3.8.7). Catalysed by butyryl-CoA dehydrogenase: AA042_00275; acyl-CoA dehydrogenase: AA042_17395.
2-Methylprop-2-enoyl-CoA <=> (S)-3-Hydroxyisobutyryl-CoA. 2-Methylprop-2-enoyl-CoA + H2O <=> (S)-3-Hydroxyisobutyryl-CoA (R04224, EC 4.2.1.17). Catalysed by enoyl-CoA hydratase: AA042_00270; 3-hydroxyacyl-CoA dehydrogenase / enoyl-CoA hydratase / 3-hydroxybutyryl-CoA epimerase / enoyl-CoA isomerase: AA042_02990.
(S)-Methylmalonate semialdehyde <=> Propanoyl-CoA. (S)-Methylmalonate semialdehyde + CoA + NAD+ <=> Propanoyl-CoA + CO2 + NADH + H+ (R00935, EC 1.2.1.27). Catalysed by malonate-semialdehyde dehydrogenase (acetylating) / methylmalonate-semialdehyde dehydrogenase: AA042_00610, AA042_13470, AA042_13575.
(S)-Methylmalonate semialdehyde <=> L-3-Aminoisobutanoate. L-Alanine + (S)-Methylmalonate semialdehyde <=> Pyruvate + L-3-Aminoisobutanoate (R04187, EC 2.6.1.18). Catalysed by beta-alanine--pyruvate transaminase: AA042_13465.
(S)-Methylmalonate semialdehyde <=> L-3-Aminoisobutanoate. L-3-Aminoisobutanoate + 2-Oxoglutarate <=> (S)-Methylmalonate semialdehyde + L-Glutamate (R04188, EC 2.6.1.22). Catalysed by 4-aminobutyrate aminotransferase / (S)-3-amino-2-methylpropionate transaminase / 5-aminovalerate transaminase: AA042_04960.
D-Phenylalanine <=> Phenylpyruvate. D-Phenylalanine + H2O + Quinone <=> Phenylpyruvate + Ammonia + Hydroquinone (R01374, EC 1.4.5.1). Catalysed by D-amino-acid dehydrogenase: AA042_08410, AA042_09925.
Phenylpyruvate <=> 2-Hydroxyphenylacetate. Phenylpyruvate + Oxygen <=> 2-Hydroxyphenylacetate + CO2 (R01372, EC 1.13.11.27). Catalysed by 4-hydroxyphenylpyruvate dioxygenase: AA042_20765.
2-Phenylacetamide <=> Phenylacetic acid. 2-Phenylacetamide + H2O <=> Phenylacetic acid + Ammonia (R02540, EC 3.5.1.4). Catalysed by amidase: AA042_18845, AA042_19785, AA042_20490.
L-Phenylalanine <=> L-Tyrosine. Tetrahydrobiopterin + L-Phenylalanine + Oxygen <=> Dihydrobiopterin + L-Tyrosine + H2O (R01795, EC 1.14.16.1). Catalysed by phenylalanine-4-hydroxylase: AA042_18090.
Mandelonitrile <=> Prunasin. Prunasin + H2O <=> Mandelonitrile + D-Glucose (R02558, EC 3.2.1.21). Catalysed by beta-glucosidase: AA042_16805.
Prunasin <=> Amygdalin. Prunasin + D-Glucose <=> Amygdalin + H2O (R02985, EC 3.2.1.21). Catalysed by beta-glucosidase: AA042_16805.
Quercetin <=> Isoquercitrin. Isoquercitrin + H2O <=> Quercetin + beta-D-Glucose (R13065, EC 3.2.1.21). Catalysed by beta-glucosidase: AA042_16805.
Itaconate <=> Itaconyl-CoA. ATP + Itaconate + CoA <=> ADP + Orthophosphate + Itaconyl-CoA (R02404, EC 6.2.1.5). Catalysed by succinyl-CoA synthetase alpha subunit: AA042_02270; succinyl-CoA synthetase beta subunit: AA042_02275.
Glycerone phosphate <=> Methylglyoxal. Glycerone phosphate <=> Methylglyoxal + Orthophosphate (R01016, EC 4.2.3.3). Catalysed by methylglyoxal synthase: AA042_16230.
2-Deoxy-5-keto-D-gluconic acid 6-phosphate <=> 2-Deoxy-5-keto-D-gluconic acid. 2-Deoxy-5-keto-D-gluconic acid + ATP <=> 2-Deoxy-5-keto-D-gluconic acid 6-phosphate + ADP (R05661, EC 2.7.1.92). Catalysed by 5-dehydro-2-deoxygluconokinase: AA042_00625.
GTP <=> GMP. GTP + H2O <=> GMP + Diphosphate (R00426, EC 3.6.1.9). Catalysed by nucleoside triphosphate diphosphatase: AA042_04005.
GTP <=> Guanosine 3'-diphosphate 5'-triphosphate. ATP + GTP <=> AMP + Guanosine 3'-diphosphate 5'-triphosphate (R00429, EC 2.7.6.5). Catalysed by GTP pyrophosphokinase: relA (AA042_04010); GTP diphosphokinase / guanosine-3',5'-bis(diphosphate) 3'-diphosphatase: AA042_09775.
Guanosine 3'-diphosphate 5'-triphosphate <=> Guanosine 3',5'-bis(diphosphate). Guanosine 3'-diphosphate 5'-triphosphate + H2O <=> Guanosine 3',5'-bis(diphosphate) + Orthophosphate (R03409, EC 3.6.1.11, 3.6.1.40). Catalysed by exopolyphosphatase / guanosine-5'-triphosphate,3'-diphosphate pyrophosphatase: AA042_11125.
Guanosine 3',5'-bis(diphosphate) <=> GDP. Guanosine 3',5'-bis(diphosphate) + H2O <=> GDP + Diphosphate (R00336, EC 3.1.7.2). Catalysed by GTP diphosphokinase / guanosine-3',5'-bis(diphosphate) 3'-diphosphatase: AA042_09775.
GDP <=> GTP. GTP + Pyruvate <=> GDP + Phosphoenolpyruvate (R00430, EC 2.7.1.40). Catalysed by pyruvate kinase: AA042_16905.
GTP <=> 3',5'-Cyclic GMP. GTP <=> 3',5'-Cyclic GMP + Diphosphate (R00434, EC 4.6.1.1). Catalysed by adenylate cyclase, class 1: AA042_10100.
Guanine <=> GMP. GMP + Diphosphate <=> Guanine + 5-Phospho-alpha-D-ribose 1-diphosphate (R01229, EC 2.4.2.22, 2.4.2.8). Catalysed by hypoxanthine phosphoribosyltransferase: AA042_14580; xanthine phosphoribosyltransferase: AA042_09960.
Xanthine <=> Xanthosine 5'-phosphate. Xanthosine 5'-phosphate + Diphosphate <=> Xanthine + 5-Phospho-alpha-D-ribose 1-diphosphate (R02142, EC 2.4.2.22, 2.4.2.8). Catalysed by hypoxanthine phosphoribosyltransferase: AA042_14580; xanthine phosphoribosyltransferase: AA042_09960.
Xanthosine 5'-phosphate <=> Xanthosine. Xanthosine 5'-phosphate + H2O <=> Xanthosine + Orthophosphate (R02719, EC 3.1.3.5). Catalysed by 5'-nucleotidase: AA042_02560; 5'/3'-nucleotidase: AA042_15930, AA042_20890.
Xanthosine <=> Xanthine. Xanthosine + Orthophosphate <=> Xanthine + alpha-D-Ribose 1-phosphate (R02297, EC 2.4.2.1). Catalysed by purine/pyrimidine-nucleoside phosphorylase: AA042_01545.
dGTP <=> dGMP. dGTP + H2O <=> dGMP + Diphosphate (R01855, EC 3.6.1.-). Catalysed by XTP/dITP diphosphohydrolase: AA042_08820.
dGTP <=> Deoxyguanosine. dGTP + H2O <=> Deoxyguanosine + Triphosphate (R01856, EC 3.1.5.1). Catalysed by dGTPase: AA042_03165.
Deoxyguanosine <=> dGMP. dGMP + H2O <=> Deoxyguanosine + Orthophosphate (R01968, EC 3.1.3.5). Catalysed by 5'-nucleotidase: AA042_02560; 5'/3'-nucleotidase: AA042_15930, AA042_20890.
Tetrahydrofolate <=> 10-Formyltetrahydrofolate. 10-Formyltetrahydrofolate + H2O <=> Formate + Tetrahydrofolate (R00944, EC 3.5.1.10). Catalysed by formyltetrahydrofolate deformylase: AA042_08070, AA042_16930.
Folinic acid <=> 5,10-Methenyltetrahydrofolate. ATP + Folinic acid + H+ <=> ADP + Orthophosphate + 5,10-Methenyltetrahydrofolate (R02301, EC 6.3.3.2). Catalysed by 5-formyltetrahydrofolate cyclo-ligase: AA042_11200.
Tetrahydrofolate <=> 10-Formyltetrahydrofolate. L-Methionyl-tRNA + 10-Formyltetrahydrofolate <=> Tetrahydrofolate + N-Formylmethionyl-tRNA (R03940, EC 2.1.2.9). Catalysed by methionyl-tRNA formyltransferase: AA042_01865, AA042_10310.
Tetrahydrofolate <=> 5,10-Methenyltetrahydrofolate. 5'-Phosphoribosylglycinamide + 5,10-Methenyltetrahydrofolate + H2O <=> 5'-Phosphoribosyl-N-formylglycinamide + Tetrahydrofolate (R04326, EC 2.1.2.2). Catalysed by phosphoribosylglycinamide formyltransferase 1: AA042_03985.
Thiosulfate <=> Sulfite. Thiosulfate + Cyanide ion <=> Sulfite + Thiocyanate (R01931, EC 2.8.1.1). Catalysed by thiosulfate/3-mercaptopyruvate sulfurtransferase: AA042_08940, AA042_12580; thiosulfate sulfurtransferase: AA042_07775; thiosulfate sulfurtransferase: AA042_03355.
P1,P4-Bis(5'-adenosyl)tetraphosphate <=> ADP. P1,P4-Bis(5'-adenosyl)tetraphosphate + H2O <=> 2 ADP (R00125, EC 3.6.1.41). Catalysed by bis(5'-nucleosyl)-tetraphosphatase (symmetrical): AA042_07770.
AMP <=> Adenine. AMP + H2O <=> Adenine + D-Ribose 5-phosphate (R00182, EC 3.2.2.4). Catalysed by AMP nucleosidase: AA042_06670; pyrimidine/purine-5'-nucleotide nucleosidase: AA042_00860.
Adenosine <=> Adenine. Adenosine + Orthophosphate <=> Adenine + alpha-D-Ribose 1-phosphate (R01561, EC 2.4.2.1). Catalysed by purine-nucleoside/S-methyl-5'-thioadenosine phosphorylase / adenosine deaminase: AA042_06235; purine/pyrimidine-nucleoside phosphorylase: AA042_01545.
AMP <=> Adenine. AMP + Diphosphate <=> Adenine + 5-Phospho-alpha-D-ribose 1-diphosphate (R00190, EC 2.4.2.7). Catalysed by adenine phosphoribosyltransferase: AA042_01675.
ATP <=> AMP. ATP + H2O <=> AMP + Diphosphate (R00087, EC 3.6.1.9). Catalysed by nucleoside triphosphate diphosphatase: AA042_04005.
ATP <=> 3',5'-Cyclic AMP. ATP <=> 3',5'-Cyclic AMP + Diphosphate (R00089, EC 4.6.1.1). Catalysed by adenylate cyclase, class 1: AA042_10100.
3',5'-Cyclic AMP <=> AMP. 3',5'-Cyclic AMP + H2O <=> AMP (R00191, EC 3.1.4.53). Catalysed by 3',5'-cyclic-AMP phosphodiesterase: AA042_12530.
dATP <=> dADP. dATP + Pyruvate <=> dADP + Phosphoenolpyruvate (R01138, EC 2.7.1.40). Catalysed by pyruvate kinase: AA042_16905.
dADP <=> dAMP. ATP + dAMP <=> ADP + dADP (R01547, EC 2.7.4.3). Catalysed by adenylate kinase: AA042_15665.
dAMP <=> Deoxyadenosine. dAMP + H2O <=> Deoxyadenosine + Orthophosphate (R02088, EC 3.1.3.5). Catalysed by 5'-nucleotidase: AA042_02560; 5'/3'-nucleotidase: AA042_15930, AA042_20890.
Methanesulfonic acid <=> Sulfite. Methanesulfonic acid + Reduced FMN + Oxygen <=> FMN + Sulfite + H2O + Formaldehyde (R10206, EC 1.14.14.34, 1.14.14.5). Catalysed by FMN reductase: AA042_09335; alkanesulfonate monooxygenase: AA042_09325.
Methanethiol <=> Dimethyl sulfide. S-Adenosyl-L-methionine + Methanethiol <=> S-Adenosyl-L-homocysteine + Dimethyl sulfide (R11546, EC 2.1.1.334). Catalysed by methanethiol S-methyltransferase: AA042_16410.
L-Methionine <=> Methanethiol. L-Methionine + H2O <=> Methanethiol + Ammonia + 2-Oxobutanoate (R00654, EC 4.4.1.11). Catalysed by methionine-gamma-lyase: AA042_00885.
L-Methionine <=> L-Methionine S-oxide. L-Methionine + Thioredoxin disulfide + H2O <=> L-Methionine S-oxide + Thioredoxin (R02025, EC 1.8.4.14). Catalysed by L-methionine (R)-S-oxide reductase: AA042_03185.
Cob(I)yrinate a,c diamide <=> Adenosyl cobyrinate a,c diamide. Cob(I)yrinate a,c diamide + ATP <=> Adenosyl cobyrinate a,c diamide + Triphosphate (R05220, EC 2.5.1.17). Catalysed by cob(I)alamin adenosyltransferase: AA042_16965; cob(I)alamin adenosyltransferase: AA042_03945.
1-(5'-Phosphoribosyl)-5-amino-4-imidazolecarboxamide <=> 5-Amino-4-imidazolecarboxyamide. 1-(5'-Phosphoribosyl)-5-amino-4-imidazolecarboxamide + Diphosphate <=> 5-Amino-4-imidazolecarboxyamide + 5-Phospho-alpha-D-ribose 1-diphosphate (R04378, EC 2.4.2.7). Catalysed by adenine phosphoribosyltransferase: AA042_01675.
Hypoxanthine <=> Adenine. Adenine + H2O <=> Hypoxanthine + Ammonia (R01244, EC 3.5.4.2). Catalysed by adenine deaminase: AA042_13440.
IMP <=> Hypoxanthine. IMP + Diphosphate <=> Hypoxanthine + 5-Phospho-alpha-D-ribose 1-diphosphate (R01132, EC 2.4.2.8). Catalysed by hypoxanthine phosphoribosyltransferase: AA042_14580.
Dimethylallyl diphosphate <=> tRNA containing 6-isopentenyladenosine. Dimethylallyl diphosphate + tRNA adenine <=> Diphosphate + tRNA containing 6-isopentenyladenosine (R01122, EC 2.5.1.75). Catalysed by tRNA dimethylallyltransferase: AA042_12655.
3-Methyl-2-oxobutanoic acid <=> L-Valine. L-Valine + Pyruvate <=> 3-Methyl-2-oxobutanoic acid + L-Alanine (R01215, EC 2.6.1.66). Catalysed by alanine-synthesizing transaminase: AA042_03210.
3-Methyl-2-oxobutanoic acid <=> [Dihydrolipoyllysine-residue (2-methylpropanoyl)transferase] S-(2-methylpropanoyl)dihydrolipoyllysine. 3-Methyl-2-oxobutanoic acid + Enzyme N6-(lipoyl)lysine <=> [Dihydrolipoyllysine-residue (2-methylpropanoyl)transferase] S-(2-methylpropanoyl)dihydrolipoyllysine + CO2 (R01701, EC 1.2.4.4). Catalysed by 2-oxoisovalerate dehydrogenase E1 component subunit alpha: AA042_01240; 2-oxoisovalerate dehydrogenase E1 component subunit beta: AA042_01245.
2-Oxobutanoate <=> 2-(alpha-Hydroxypropyl)thiamine diphosphate. 2-Oxobutanoate + Thiamin diphosphate <=> 2-(alpha-Hydroxypropyl)thiamine diphosphate + CO2 (R10996, EC 1.2.4.4). Catalysed by 2-oxoisovalerate dehydrogenase E1 component subunit alpha: AA042_01240; 2-oxoisovalerate dehydrogenase E1 component subunit beta: AA042_01245.
2-(alpha-Hydroxypropyl)thiamine diphosphate <=> Enzyme N6-(S-propyldihydrolipoyl)lysine. 2-(alpha-Hydroxypropyl)thiamine diphosphate + Enzyme N6-(lipoyl)lysine <=> Enzyme N6-(S-propyldihydrolipoyl)lysine + Thiamin diphosphate (R10997, EC 1.2.4.4). Catalysed by 2-oxoisovalerate dehydrogenase E1 component subunit alpha: AA042_01240; 2-oxoisovalerate dehydrogenase E1 component subunit beta: AA042_01245.
(S)-3-Methyl-2-oxopentanoic acid <=> [Dihydrolipoyllysine-residue (2-methylpropanoyl)transferase] S-(2-methylbutanoyl)dihydrolipoyllysine. (S)-3-Methyl-2-oxopentanoic acid + Enzyme N6-(lipoyl)lysine <=> [Dihydrolipoyllysine-residue (2-methylpropanoyl)transferase] S-(2-methylbutanoyl)dihydrolipoyllysine + CO2 (R04225, EC 1.2.4.4). Catalysed by 2-oxoisovalerate dehydrogenase E1 component subunit alpha: AA042_01240; 2-oxoisovalerate dehydrogenase E1 component subunit beta: AA042_01245.
